Tryptophan synthesis in Staphylococcus aureus subsp. aureus NCTC 8325
Subsystem of Staphylococcus_aureus_subsp._aureus_NCTC_8325_SEED_model (yw595/SEED), a genome-scale metabolic model of Staphylococcus aureus subsp. aureus NCTC 8325. It holds 9 reactions and 8 genes.

reaction | equation | compartment | EC | gene rule | PMID
rxn00727: Chorismate pyruvate-lyase (amino-accepting) | L-Glutamine + Chorismate => Pyruvate + L-Glutamate + H+ + Anthranilate | cytosol | 4.1.3.27 | peg.892 and peg.893 | -
rxn00791: N-(5-Phospho-D-ribosyl)anthranilate:pyrophosphate | Anthranilate + PRPP => PPi + N-5-phosphoribosyl-anthranilate | cytosol | 2.4.2.18 | peg.894 | -
rxn02508: N-(5-Phospho-beta-D-ribosyl)anthranilate ketol-isomerase | N-5-phosphoribosyl-anthranilate <=> 1-(2-carboxyphenylamino)-1-deoxyribulose 5-phosphate | cytosol | 5.3.1.24 | peg.896 | -
rxn02507: 1-(2-Carboxyphenylamino)-1-deoxy-D-ribulose-5-phosphate | H+ + 1-(2-carboxyphenylamino)-1-deoxyribulose 5-phosphate => H2O + CO2 + Indoleglycerol phosphate | cytosol | 4.1.1.48 | peg.895 | -
rxn01682: (1S,2R)-1-C-(indol-3-yl)glycerol 3-phosphate | Indoleglycerol phosphate <=> Glyceraldehyde3-phosphate + indol | cytosol | 4.2.1.20 | peg.897 and peg.898 | -
rxn01964: L-Serine hydro-lyase (adding indoleglycerol-phosphate) | L-Serine + Indoleglycerol phosphate <=> H2O + L-Tryptophan + Glyceraldehyde3-phosphate | cytosol | 4.2.1.20 | peg.897 and peg.898 | -
rxn00474: L-Serine hydro-lyase (adding indoleglycerol-phosphate) | L-Serine + indol <=> H2O + L-Tryptophan | cytosol | 4.2.1.122, 4.2.1.20 | peg.897 and peg.898 | -
rxn03175: N-(5'-Phospho-D-ribosylformimino)-5-amino-1- | phosphoribosylformiminoaicar-phosphate <=> phosphoribulosylformimino-AICAR-phosphate | cytosol | 5.3.1.16 | peg.2850 | -
rxn00726: Chorismate pyruvate-lyase (amino-accepting) | NH3 + Chorismate => H2O + Pyruvate + H+ + Anthranilate | cytosol | 4.1.3.27 | peg.892 and peg.893 | -